Fatty Acid Degradation in Levilactobacillus brevis
Subsystem of Lactobacillus brevis strain Lb1595 (Tjmoutinho/Lactobacillus), a genome-scale metabolic model of Levilactobacillus brevis. It holds 3 reactions and 6 genes.
The model file names no subsystems; reactions are grouped by the subsystem or pathway that their identifiers have in BiGG, VMH, KEGG or MetaCyc, so a group may be only a fragment of its pathway.

1. (S)-3-Hydroxybutanoyl-CoA:NAD+ oxidoreductase (rxn01451_c), EC 1.1.1.211, 1.1.1.35
   NAD + (S)-3-Hydroxybutyryl-CoA ⇌ NADH + H+ + Acetoacetyl-CoA  (cytosol)
   Genes: 1580__SBML_DOT?SBML_DOT__peg_._1862 or 1580__SBML_DOT?SBML_DOT__peg_._1862

2. Acetyl-CoA:acetyl-CoA C-acetyltransferase (rxn00178_c), EC 2.3.1.9
   2 Acetyl-CoA ⇌ CoA + Acetoacetyl-CoA  (cytosol)
   Genes: 1580__SBML_DOT?SBML_DOT__peg_._433 or 1580__SBML_DOT?SBML_DOT__peg_._433

3. primary_alcohol:NAD+ oxidoreductase (rxn05871_c), EC 1.1.1.1, 1.1.1.71
   NAD + 1-Alcohol ⇌ NADH + H+ + RCHO  (cytosol)
   Genes: 1580__SBML_DOT?SBML_DOT__peg_._1058 or 1580__SBML_DOT?SBML_DOT__peg_._1502 or 1580__SBML_DOT?SBML_DOT__peg_._2037 or 1580__SBML_DOT?SBML_DOT__peg_._997